(04.1) Redox and phosphate metabolsim in an organism or community that the file does not name
Subsystem of dec_sp_cf (Porthmeus/MeMoMe), a genome-scale metabolic model of an organism or community that the file does not name. It holds 3 reactions.

1. ATP:NAD+ 2'-phosphotransferase (rxn00077), EC 2.7.1.23
   ATP + NAD => ADP + NADP + H+  (cytosol)

2. NAD kinase (dTTP) (rxn10060), EC 2.7.1.23
   TTP + NAD => dTDP + NADP + H+  (cytosol)

3. Pyrophosphate phosphohydrolase (rxn00001), EC 3.6.1.1
   H2O + PPi => 2 Phosphate + H+  (cytosol)